Biosynthesis of secondary metabolites - Anaplasma marginale Gypsy Plains
KEGG pathway amp01110
Organism: Anaplasma marginale Gypsy Plains (Prokaryotes > Bacteria > Alphaproteobacteria > Anaplasma)
Projected from a reference pathway through KEGG orthologs, so not all of it need apply to this organism.
Class: Pathway map

Ubiquinone biosynthesis, prokaryotes, chorismate (+ polyprenyl-PP) => ubiquinol (module M00117, partly present):
1) Chorismate <=> 4-Hydroxybenzoate. Reaction R01302. No gene is listed for this step.
2) 4-Hydroxybenzoate + all-trans-Polyprenyl diphosphate <=> 4-Hydroxy-3-polyprenylbenzoate. all-trans-Polyprenyl diphosphate + 4-Hydroxybenzoate <=> 4-Hydroxy-3-polyprenylbenzoate + Diphosphate (R05000, EC 2.5.1.39). Catalysed by 4-hydroxybenzoate polyprenyltransferase: U128_03410.
3) 4-Hydroxy-3-polyprenylbenzoate <=> 2-Polyprenylphenol. 2-Polyprenylphenol + CO2 <=> 4-Hydroxy-3-polyprenylbenzoate (R04985, EC 4.1.1.98). Catalysed by 4-hydroxy-3-polyprenylbenzoate decarboxylase: U128_04910; flavin prenyltransferase: U128_02480.
4) 2-Polyprenylphenol <=> 2-Polyprenyl-6-hydroxyphenol. Reaction R08768. No gene is listed for this step.
5) 2-Polyprenyl-6-hydroxyphenol <=> 2-Polyprenyl-6-methoxyphenol. 2-Polyprenyl-6-hydroxyphenol + S-Adenosyl-L-methionine <=> 2-Polyprenyl-6-methoxyphenol + S-Adenosyl-L-homocysteine (R08769, EC 2.1.1.222). Catalysed by 2-polyprenyl-6-hydroxyphenyl methylase / 3-demethylubiquinone-9 3-methyltransferase: U128_02205.
6) 2-Polyprenyl-6-methoxyphenol <=> 2-Methoxy-6-all-trans-polyprenyl-1,4-benzoquinol. 2-Polyprenyl-6-methoxyphenol + Oxygen <=> 2-Methoxy-6-all-trans-polyprenyl-1,4-benzoquinol + H2O (R12658, EC 1.14.13.-). Catalysed by 2-octaprenyl-6-methoxyphenol hydroxylase: U128_05040.
7) 2-Methoxy-6-all-trans-polyprenyl-1,4-benzoquinol <=> 5-Methoxy-2-methyl-3-(all-trans-polyprenyl)benzene-1,4-diol. S-Adenosyl-L-methionine + 2-Methoxy-6-all-trans-polyprenyl-1,4-benzoquinol <=> S-Adenosyl-L-homocysteine + 5-Methoxy-2-methyl-3-(all-trans-polyprenyl)benzene-1,4-diol (R09737, EC 2.1.1.201). Catalysed by demethylmenaquinone methyltransferase / 2-methoxy-6-polyprenyl-1,4-benzoquinol methylase: U128_03925.
8) 5-Methoxy-2-methyl-3-(all-trans-polyprenyl)benzene-1,4-diol <=> 3-Demethylubiquinol. 5-Methoxy-2-methyl-3-(all-trans-polyprenyl)benzene-1,4-diol + Reduced acceptor + Oxygen <=> 3-Demethylubiquinol + Acceptor + H2O (R12067, EC 1.14.99.60). Catalysed by 3-demethoxyubiquinol 3-hydroxylase: U128_01345.
9) 3-Demethylubiquinol <=> Ubiquinol. S-Adenosyl-L-methionine + 3-Demethylubiquinol <=> S-Adenosyl-L-homocysteine + Ubiquinol (R12657, EC 2.1.1.64). Catalysed by 2-polyprenyl-6-hydroxyphenyl methylase / 3-demethylubiquinone-9 3-methyltransferase: U128_02205.

C5 isoprenoid biosynthesis, non-mevalonate pathway (module M00096, partly present):
1) D-Glyceraldehyde 3-phosphate + Pyruvate <=> 1-Deoxy-D-xylulose 5-phosphate. Reaction R05636. No gene is listed for this step.
2) 1-Deoxy-D-xylulose 5-phosphate <=> 2-C-Methyl-D-erythritol 4-phosphate. 2-C-Methyl-D-erythritol 4-phosphate + NADP+ <=> 1-Deoxy-D-xylulose 5-phosphate + NADPH + H+ (R05688, EC 1.1.1.267). Catalysed by 1-deoxy-D-xylulose-5-phosphate reductoisomerase: U128_02870.
3) 2-C-Methyl-D-erythritol 4-phosphate <=> 4-(Cytidine 5'-diphospho)-2-C-methyl-D-erythritol. 2-C-Methyl-D-erythritol 4-phosphate + CTP <=> 4-(Cytidine 5'-diphospho)-2-C-methyl-D-erythritol + Diphosphate (R05633, EC 2.7.7.60). Catalysed by 2-C-methyl-D-erythritol 4-phosphate cytidylyltransferase: U128_05340.
4) 4-(Cytidine 5'-diphospho)-2-C-methyl-D-erythritol <=> 2-Phospho-4-(cytidine 5'-diphospho)-2-C-methyl-D-erythritol. 4-(Cytidine 5'-diphospho)-2-C-methyl-D-erythritol + ATP <=> 2-Phospho-4-(cytidine 5'-diphospho)-2-C-methyl-D-erythritol + ADP (R05634, EC 2.7.1.148). Catalysed by 4-diphosphocytidyl-2-C-methyl-D-erythritol kinase: U128_01875.
5) 2-Phospho-4-(cytidine 5'-diphospho)-2-C-methyl-D-erythritol <=> 2-C-Methyl-D-erythritol 2,4-cyclodiphosphate. 2-Phospho-4-(cytidine 5'-diphospho)-2-C-methyl-D-erythritol <=> 2-C-Methyl-D-erythritol 2,4-cyclodiphosphate + CMP (R05637, EC 4.6.1.12). Catalysed by 2-C-methyl-D-erythritol 2,4-cyclodiphosphate synthase: U128_05335.
6) 2-C-Methyl-D-erythritol 2,4-cyclodiphosphate <=> 1-Hydroxy-2-methyl-2-butenyl 4-diphosphate. 2-C-Methyl-D-erythritol 2,4-cyclodiphosphate + 2 Reduced ferredoxin <=> 1-Hydroxy-2-methyl-2-butenyl 4-diphosphate + H2O + 2 Oxidized ferredoxin (R08689, EC 1.17.7.1). Catalysed by (E)-4-hydroxy-3-methylbut-2-enyl-diphosphate synthase: ispG (U128_02860). Alternatively: 1-Hydroxy-2-methyl-2-butenyl 4-diphosphate + H2O + Oxidized flavodoxin <=> 2-C-Methyl-D-erythritol 2,4-cyclodiphosphate + Reduced flavodoxin (R10859, EC 1.17.7.3). Catalysed by (E)-4-hydroxy-3-methylbut-2-enyl-diphosphate synthase: ispG.
7) 1-Hydroxy-2-methyl-2-butenyl 4-diphosphate <=> Isopentenyl diphosphate. 1-Hydroxy-2-methyl-2-butenyl 4-diphosphate + 2 Reduced ferredoxin + 2 H+ <=> Isopentenyl diphosphate + 2 Oxidized ferredoxin + H2O (R05884, EC 1.17.7.4). Catalysed by 4-hydroxy-3-methylbut-2-en-1-yl diphosphate reductase: U128_03110.
8) Isopentenyl diphosphate <=> Dimethylallyl diphosphate. Reaction R01123. No gene is listed for this step.

Heme biosynthesis, plants and bacteria, glutamate => heme (module M00121, partly present):
1) L-Glutamate <=> L-Glutamyl-tRNA(Glu). tRNA(Glu) + L-Glutamate + ATP <=> L-Glutamyl-tRNA(Glu) + Diphosphate + AMP (R05578, EC 6.1.1.17). Catalysed by glutamyl-tRNA synthetase: U128_00155, U128_02995.
2) L-Glutamyl-tRNA(Glu) <=> (S)-4-Amino-5-oxopentanoate. Reaction R04109. No gene is listed for this step.
3) (S)-4-Amino-5-oxopentanoate <=> 5-Aminolevulinate. Reaction R02272. No gene is listed for this step.
4) 5-Aminolevulinate <=> Porphobilinogen. 2 5-Aminolevulinate <=> Porphobilinogen + 2 H2O (R00036, EC 4.2.1.24). Catalysed by porphobilinogen synthase: U128_01595.
5) Porphobilinogen <=> Hydroxymethylbilane. 4 Porphobilinogen + H2O <=> Hydroxymethylbilane + 4 Ammonia (R00084, EC 2.5.1.61). Catalysed by hydroxymethylbilane synthase: U128_02715.
6) Hydroxymethylbilane <=> Uroporphyrinogen III. Hydroxymethylbilane <=> Uroporphyrinogen III + H2O (R03165, EC 4.2.1.75). Catalysed by uroporphyrinogen-III synthase: U128_03230.
7) Uroporphyrinogen III <=> Coproporphyrinogen III. Reaction R03197. No gene is listed for this step.
8) Coproporphyrinogen III <=> Protoporphyrinogen IX. Coproporphyrinogen III + Oxygen <=> Protoporphyrinogen IX + 2 CO2 + 2 H2O (R03220, EC 1.3.3.3). Catalysed by coproporphyrinogen III oxidase: U128_02940.
9) Protoporphyrinogen IX => Protoporphyrin. Protoporphyrinogen IX + 3 Acceptor <=> Protoporphyrin + 3 Reduced acceptor (R12605, EC 1.3.99.-). Catalysed by protoporphyrinogen IX oxidase: U128_05295.
10) Protoporphyrin <=> Heme. Protoporphyrin + Fe2+ <=> Heme + 2 H+ (R00310, EC 4.98.1.1). Catalysed by protoporphyrin/coproporphyrin ferrochelatase: U128_03650.

Ornithine-ammonia cycle (module M00978, partly present):
1) Ammonia <=> L-Glutamine. ATP + L-Glutamate + Ammonia <=> ADP + Orthophosphate + L-Glutamine (R00253, EC 6.3.1.2). Catalysed by glutamine synthetase: U128_00815, glnA (U128_04695).
2) L-Glutamine <=> Carbamoyl phosphate. 2 ATP + L-Glutamine + HCO3- + H2O <=> 2 ADP + Orthophosphate + L-Glutamate + Carbamoyl phosphate (R00575, EC 6.3.5.5). Catalysed by carbamoyl-phosphate synthase large subunit: U128_03695; carbamoyl-phosphate synthase small subunit: U128_03105.
3) Carbamoyl phosphate <=> L-Citrulline. Carbamoyl phosphate + L-Ornithine <=> Orthophosphate + L-Citrulline (R01398, EC 2.1.3.3). Catalysed by ornithine carbamoyltransferase: U128_04745.
4) L-Citrulline <=> N-(L-Arginino)succinate. Reaction R01954. No gene is listed for this step.
5) N-(L-Arginino)succinate <=> L-Arginine. Reaction R01086. No gene is listed for this step.
6) L-Arginine <=> CO2 + Ammonia. Reaction R13308. No gene is listed for this step.

C10-C20 isoprenoid biosynthesis, bacteria (module M00364, partly present):
1) Dimethylallyl diphosphate + Isopentenyl diphosphate <=> Geranyl diphosphate. Dimethylallyl diphosphate + Isopentenyl diphosphate <=> Diphosphate + Geranyl diphosphate (R01658, EC 2.5.1.1). Catalysed by farnesyl diphosphate synthase: U128_03350.
2) Geranyl diphosphate + Isopentenyl diphosphate <=> trans,trans-Farnesyl diphosphate. Geranyl diphosphate + Isopentenyl diphosphate <=> Diphosphate + trans,trans-Farnesyl diphosphate (R02003, EC 2.5.1.10). Catalysed by farnesyl diphosphate synthase: U128_03350.
3) trans,trans-Farnesyl diphosphate + Isopentenyl diphosphate <=> Geranylgeranyl diphosphate. Reaction R02061. No gene is listed for this step.

Further reactions:
trans-Anhydromevalonate 5-phosphate <=> Isopentenyl phosphate. trans-Anhydromevalonate 5-phosphate <=> Isopentenyl phosphate + CO2 (R12895, EC 4.1.1.126). Catalysed by flavin prenyltransferase: U128_02480.
(S)-2-Acetolactate <=> 3-Hydroxy-3-methyl-2-oxobutanoic acid (R05071, EC 1.1.1.86). Catalysed by ketol-acid reductoisomerase: U128_05125.
3-Hydroxy-3-methyl-2-oxobutanoic acid <=> (R)-2,3-Dihydroxy-3-methylbutanoate. (R)-2,3-Dihydroxy-3-methylbutanoate + NADP+ <=> 3-Hydroxy-3-methyl-2-oxobutanoic acid + NADPH + H+ (R04440, EC 1.1.1.86). Catalysed by ketol-acid reductoisomerase: U128_05125.
(S)-2-Aceto-2-hydroxybutanoate <=> (R)-3-Hydroxy-3-methyl-2-oxopentanoate (R05069, EC 1.1.1.86). Catalysed by ketol-acid reductoisomerase: U128_05125.
(R)-3-Hydroxy-3-methyl-2-oxopentanoate <=> (R)-2,3-Dihydroxy-3-methylpentanoate. (R)-2,3-Dihydroxy-3-methylpentanoate + NADP+ <=> (R)-3-Hydroxy-3-methyl-2-oxopentanoate + NADPH + H+ (R05068, EC 1.1.1.86). Catalysed by ketol-acid reductoisomerase: U128_05125.
2-Phosphoglycolate <=> Glycolate. 2-Phosphoglycolate + H2O <=> Glycolate + Orthophosphate (R01334, EC 3.1.3.18). Catalysed by phosphoglycolate phosphatase: U128_00725.
Glycine <=> L-Serine. 5,10-Methylenetetrahydrofolate + Glycine + H2O <=> Tetrahydrofolate + L-Serine (R00945, EC 2.1.2.1). Catalysed by glycine hydroxymethyltransferase: U128_00600.
Glycine <=> Ammonia. Glycine + Tetrahydrofolate + NAD+ <=> 5,10-Methylenetetrahydrofolate + Ammonia + CO2 + NADH + H+ (R01221, EC 1.4.1.27). Catalysed by dihydrolipoyl dehydrogenase: U128_00785, U128_03080.
D-Ribulose 5-phosphate <=> L-3,4-Dihydroxybutan-2-one 4-phosphate. D-Ribulose 5-phosphate <=> L-3,4-Dihydroxybutan-2-one 4-phosphate + Formate (R07281, EC 4.1.99.12). Catalysed by 3,4-dihydroxy 2-butanone 4-phosphate synthase: U128_04570.
5-Amino-6-(1-D-ribitylamino)uracil + L-3,4-Dihydroxybutan-2-one 4-phosphate <=> 6,7-Dimethyl-8-(D-ribityl)lumazine. 5-Amino-6-(1-D-ribitylamino)uracil + L-3,4-Dihydroxybutan-2-one 4-phosphate <=> 6,7-Dimethyl-8-(D-ribityl)lumazine + 2 H2O + Orthophosphate (R04457, EC 2.5.1.78). Catalysed by 6,7-dimethyl-8-ribityllumazine synthase: U128_01760.
6,7-Dimethyl-8-(D-ribityl)lumazine <=> Riboflavin. 2 6,7-Dimethyl-8-(D-ribityl)lumazine <=> Riboflavin + 5-Amino-6-(1-D-ribitylamino)uracil (R00066, EC 2.5.1.9). Catalysed by riboflavin synthase: U128_00435.
Riboflavin <=> FMN. ATP + Riboflavin <=> ADP + FMN (R00549, EC 2.7.1.26). Catalysed by riboflavin kinase / FMN adenylyltransferase: U128_04210.
FMN <=> FAD. ATP + FMN <=> Diphosphate + FAD (R00161, EC 2.7.7.2). Catalysed by riboflavin kinase / FMN adenylyltransferase: U128_04210.
Demethylmenaquinol <=> Menaquinol. Demethylmenaquinol + S-Adenosyl-L-methionine <=> Menaquinol + S-Adenosyl-L-homocysteine (R09736, EC 2.1.1.163). Catalysed by demethylmenaquinone methyltransferase / 2-methoxy-6-polyprenyl-1,4-benzoquinol methylase: U128_03925.
Glycine <=> 5-Aminolevulinate. Succinyl-CoA + Glycine <=> 5-Aminolevulinate + CoA + CO2 (R00830, EC 2.3.1.37). Catalysed by 5-aminolevulinate synthase: U128_04670.
Anthraniloyl-CoA <=> 2-Methylquinolin-4-ol. Anthraniloyl-CoA + 2 Malonyl-CoA <=> 2-Methylquinolin-4-ol + 3 CO2 + 3 CoA (R12049, EC 2.3.1.-). Catalysed by acyl carrier protein: U128_01295.
L-Methionine <=> S-Adenosyl-L-methionine. Orthophosphate + Diphosphate + S-Adenosyl-L-methionine <=> ATP + L-Methionine + H2O (R00177, EC 2.5.1.6). Catalysed by S-adenosylmethionine synthetase: U128_05030.
L-Aspartate <=> 4-Phospho-L-aspartate. ATP + L-Aspartate <=> ADP + 4-Phospho-L-aspartate (R00480, EC 2.7.2.4). Catalysed by aspartate kinase: U128_03935.
(2S,4S)-4-Hydroxy-2,3,4,5-tetrahydrodipicolinate <=> 2,3,4,5-Tetrahydrodipicolinate. 2,3,4,5-Tetrahydrodipicolinate + NAD+ + H2O <=> (2S,4S)-4-Hydroxy-2,3,4,5-tetrahydrodipicolinate + NADH + H+ (R04198, EC 1.17.1.8). Catalysed by 4-hydroxy-tetrahydrodipicolinate reductase: U128_03400.
(2S,4S)-4-Hydroxy-2,3,4,5-tetrahydrodipicolinate <=> 2,3,4,5-Tetrahydrodipicolinate. 2,3,4,5-Tetrahydrodipicolinate + NADP+ + H2O <=> (2S,4S)-4-Hydroxy-2,3,4,5-tetrahydrodipicolinate + NADPH + H+ (R04199, EC 1.17.1.8). Catalysed by 4-hydroxy-tetrahydrodipicolinate reductase: U128_03400.
LL-2,6-Diaminoheptanedioate <=> meso-2,6-Diaminoheptanedioate (R02735, EC 5.1.1.7). Catalysed by diaminopimelate epimerase: U128_05185.
Shikimate 3-phosphate <=> 5-O-(1-Carboxyvinyl)-3-phosphoshikimate. Phosphoenolpyruvate + Shikimate 3-phosphate <=> Orthophosphate + 5-O-(1-Carboxyvinyl)-3-phosphoshikimate (R03460, EC 2.5.1.19). Catalysed by 3-phosphoshikimate 1-carboxyvinyltransferase: U128_01080.
Citrate <=> cis-Aconitate. Citrate <=> cis-Aconitate + H2O (R01325, EC 4.2.1.3). Catalysed by aconitate hydratase A / 2-methylisocitrate dehydratase: acnA (U128_04055).
cis-Aconitate <=> Isocitrate. Isocitrate <=> cis-Aconitate + H2O (R01900, EC 4.2.1.3). Catalysed by aconitate hydratase A / 2-methylisocitrate dehydratase: acnA.
(S)-Malate <=> Oxaloacetate. (S)-Malate + NAD+ <=> Oxaloacetate + NADH + H+ (R00342, EC 1.1.1.37). Catalysed by malate dehydrogenase: U128_02185.
3-Methyl-2-oxobutanoic acid <=> 2-Dehydropantoate. 5,10-Methylenetetrahydrofolate + 3-Methyl-2-oxobutanoic acid + H2O <=> Tetrahydrofolate + 2-Dehydropantoate (R01226, EC 2.1.2.11). Catalysed by 3-methyl-2-oxobutanoate hydroxymethyltransferase: U128_00510.
(R)-Pantoate + beta-Alanine <=> Pantothenate. ATP + (R)-Pantoate + beta-Alanine <=> AMP + Diphosphate + Pantothenate (R02473, EC 6.3.2.1). Catalysed by pantoate--beta-alanine ligase: U128_04240.
L-Glutamate + L-Cysteine => gamma-L-Glutamyl-L-cysteine. ATP + L-Glutamate + L-Cysteine <=> ADP + Orthophosphate + gamma-L-Glutamyl-L-cysteine (R00894, EC 6.3.2.2). Catalysed by glutamate---cysteine ligase: U128_04620.
trans,trans-Farnesyl diphosphate <=> di-trans,poly-cis-Undecaprenyl diphosphate. trans,trans-Farnesyl diphosphate + 8 Isopentenyl diphosphate <=> di-trans,poly-cis-Undecaprenyl diphosphate + 8 Diphosphate (R06447, EC 2.5.1.31). Catalysed by undecaprenyl diphosphate synthase: U128_00475.
trans,trans-Farnesyl diphosphate <=> all-trans-Octaprenyl diphosphate. trans,trans-Farnesyl diphosphate + 5 Isopentenyl diphosphate <=> all-trans-Octaprenyl diphosphate + 5 Diphosphate (R09248, EC 2.5.1.90). Catalysed by octaprenyl-diphosphate synthase: U128_04705.
Acyl-carrier protein + Malonyl-CoA <=> Malonyl-[acyl-carrier protein]. Malonyl-CoA + Acyl-carrier protein <=> CoA + Malonyl-[acyl-carrier protein] (R01626, EC 2.3.1.39). Catalysed by [acyl-carrier-protein] S-malonyltransferase: U128_00405.
Malonyl-CoA <=> Dodecanoyl-[acyl-carrier protein]. Malonyl-CoA + Acetyl-CoA <=> Dodecanoyl-[acyl-carrier protein] (R11671). Catalysed by 3-oxoacyl-[acyl-carrier protein] reductase: U128_02255; enoyl-[acyl-carrier protein] reductase I: U128_01635; [acyl-carrier-protein] S-malonyltransferase: U128_00405.
Glycerone phosphate <=> sn-Glycerol 1-phosphate. sn-Glycerol 1-phosphate + NAD+ <=> Glycerone phosphate + NADH + H+ (R05679, EC 1.1.1.261). Catalysed by glycerol-1-phosphate dehydrogenase [NAD(P)+]: U128_04320.
Glycerone phosphate <=> sn-Glycerol 1-phosphate. sn-Glycerol 1-phosphate + NADP+ <=> Glycerone phosphate + NADPH + H+ (R05680, EC 1.1.1.261). Catalysed by glycerol-1-phosphate dehydrogenase [NAD(P)+]: U128_04320.
Pyruvate <=> Acetyl-CoA. Pyruvate + CoA + NAD+ <=> Acetyl-CoA + CO2 + NADH + H+ (R00209, EC 1.2.1.104). Catalysed by pyruvate dehydrogenase E1 component subunit alpha: U128_00370; pyruvate dehydrogenase E1 component subunit beta: U128_05300; dihydrolipoyl dehydrogenase: U128_00785, U128_03080; pyruvate dehydrogenase E2 component (dihydrolipoyllysine-residue acetyltransferase): U128_04640.
4-Coumarate <=> 4-Hydroxystyrene. 4-Coumarate <=> 4-Hydroxystyrene + CO2 (R02952, EC 4.1.1.102). Catalysed by flavin prenyltransferase: U128_02480.
Dimethylallyl diphosphate <=> tRNA containing 6-isopentenyladenosine. Dimethylallyl diphosphate + tRNA adenine <=> Diphosphate + tRNA containing 6-isopentenyladenosine (R01122, EC 2.5.1.75). Catalysed by tRNA dimethylallyltransferase: U128_02915.
Dimethylallyl diphosphate <=> 1-Hydroxy-2-methyl-2-butenyl 4-diphosphate. Dimethylallyl diphosphate + 2 Oxidized ferredoxin + H2O <=> 1-Hydroxy-2-methyl-2-butenyl 4-diphosphate + 2 Reduced ferredoxin + 2 H+ (R08210, EC 1.17.7.4). Catalysed by 4-hydroxy-3-methylbut-2-en-1-yl diphosphate reductase: U128_03110.
2-Oxoglutarate <=> Succinyl-CoA. 2-Oxoglutarate + CoA + NAD+ <=> Succinyl-CoA + CO2 + NADH + H+ (R08549, EC 1.2.1.105). Catalysed by dihydrolipoyl dehydrogenase: U128_00785, U128_03080; 2-oxoglutarate dehydrogenase E2 component (dihydrolipoamide succinyltransferase): U128_04230.
N-Acetyl-L-glutamate <=> N-Acetyl-L-glutamate 5-phosphate. ATP + N-Acetyl-L-glutamate <=> ADP + N-Acetyl-L-glutamate 5-phosphate (R02649, EC 2.7.2.8). Catalysed by acetylglutamate kinase: U128_02945.
Heme <=> Heme O. Heme + H2O + trans,trans-Farnesyl diphosphate <=> Heme O + Diphosphate (R07411, EC 2.5.1.141). Catalysed by heme o synthase: U128_03955.
Heme O <=> Heme A. Heme O + H2O + 2 Acceptor <=> Heme A + 2 Reduced acceptor (R07412, EC 1.17.99.9). Catalysed by heme a synthase: U128_00505.
3-Phospho-D-glycerate <=> 3-Phospho-D-glyceroyl phosphate. ATP + 3-Phospho-D-glycerate <=> ADP + 3-Phospho-D-glyceroyl phosphate (R01512, EC 2.7.2.3). Catalysed by phosphoglycerate kinase: U128_05200.
L-Cystathionine <=> L-Homocysteine. L-Cystathionine + H2O <=> L-Homocysteine + Ammonia + Pyruvate (R01286, EC 4.4.1.13). Catalysed by cysteine-S-conjugate beta-lyase: U128_01055.
2-Phospho-D-glycerate <=> Phosphoenolpyruvate. 2-Phospho-D-glycerate <=> Phosphoenolpyruvate + H2O (R00658, EC 4.2.1.11). Catalysed by enolase 1/2/3: eno (U128_02330).
2-Phospho-D-glycerate <=> 3-Phospho-D-glycerate (R01518, EC 5.4.2.12). Catalysed by 2,3-bisphosphoglycerate-independent phosphoglycerate mutase: U128_03095.
Ammonia <=> L-Glutamine. L-Glutamine + H2O <=> L-Glutamate + Ammonia (R00256, EC 3.5.1.2, 6.3.5.5). Catalysed by carbamoyl-phosphate synthase large subunit: U128_03695; carbamoyl-phosphate synthase small subunit: U128_03105; phosphoribosylformylglycinamidine synthase subunit PurQ / glutaminase: U128_03810.
L-Proline <=> (S)-1-Pyrroline-5-carboxylate. L-Proline + Quinone <=> (S)-1-Pyrroline-5-carboxylate + Hydroquinone (R01253, EC 1.5.5.2). Catalysed by RHH-type transcriptional regulator, proline utilization regulon repressor / proline dehydrogenase / delta 1-pyrroline-5-carboxylate dehydrogenase: U128_02250.
CDP-diacylglycerol <=> Phosphatidylserine. CDP-diacylglycerol + L-Serine <=> CMP + Phosphatidylserine (R01800, EC 2.7.8.8). Catalysed by CDP-diacylglycerol---serine O-phosphatidyltransferase: U128_01770.
Phosphatidylserine <=> Phosphatidylethanolamine. Phosphatidylserine <=> Phosphatidylethanolamine + CO2 (R02055, EC 4.1.1.65). Catalysed by phosphatidylserine decarboxylase: U128_01775.
Phosphatidate <=> CDP-diacylglycerol. CTP + Phosphatidate <=> Diphosphate + CDP-diacylglycerol (R01799, EC 2.7.7.41). Catalysed by phosphatidate cytidylyltransferase: U128_00480.
Phosphatidate <=> 1-Acyl-sn-glycerol 3-phosphate. Phosphatidate + CoA <=> 1-Acyl-sn-glycerol 3-phosphate + Acyl-CoA (R02241, EC 2.3.1.51). Catalysed by 1-acyl-sn-glycerol-3-phosphate acyltransferase: U128_04825.
ADP <=> ATP. ATP + NDP <=> ADP + Nucleoside triphosphate (R00331, EC 2.7.4.6). Catalysed by nucleoside-diphosphate kinase: ndk (U128_04440).
sn-Glycerol 3-phosphate <=> 1-Acyl-sn-glycerol 3-phosphate. Acyl phosphate + sn-Glycerol 3-phosphate <=> 1-Acyl-sn-glycerol 3-phosphate + Orthophosphate (R12241, EC 2.3.1.275). Catalysed by acyl phosphate:glycerol-3-phosphate acyltransferase: U128_05075.
D-Ribulose 5-phosphate <=> D-Xylulose 5-phosphate (R01529, EC 5.1.3.1). Catalysed by ribulose-phosphate 3-epimerase: U128_04725.
2-Polyprenyl-6-methoxyphenol <=> 2-Polyprenyl-6-methoxy-1,4-benzoquinone. 2-Polyprenyl-6-methoxyphenol + Oxygen <=> 2-Polyprenyl-6-methoxy-1,4-benzoquinone + H2O (R08773, EC 1.14.13.-). Catalysed by 2-octaprenyl-6-methoxyphenol hydroxylase: U128_05040.
2-Polyprenyl-6-methoxy-1,4-benzoquinone <=> 2-Polyprenyl-3-methyl-6-methoxy-1,4-benzoquinone. 2-Polyprenyl-6-methoxy-1,4-benzoquinone + S-Adenosyl-L-methionine <=> 2-Polyprenyl-3-methyl-6-methoxy-1,4-benzoquinone + S-Adenosyl-L-homocysteine (R08774). Catalysed by demethylmenaquinone methyltransferase / 2-methoxy-6-polyprenyl-1,4-benzoquinol methylase: U128_03925.
2-Polyprenyl-3-methyl-6-methoxy-1,4-benzoquinone <=> 2-Polyprenyl-3-methyl-5-hydroxy-6-methoxy-1,4-benzoquinone. 2-Polyprenyl-3-methyl-6-methoxy-1,4-benzoquinone + Reduced acceptor + Oxygen <=> 2-Polyprenyl-3-methyl-5-hydroxy-6-methoxy-1,4-benzoquinone + Acceptor + H2O (R08775, EC 1.14.13.-). Catalysed by 3-demethoxyubiquinol 3-hydroxylase: U128_01345.
D-Fructose 1,6-bisphosphate <=> Glycerone phosphate + D-Glyceraldehyde 3-phosphate (R01068, EC 4.1.2.13). Catalysed by fructose-bisphosphate aldolase, class I: U128_04645.
D-Glyceraldehyde 3-phosphate <=> Glycerone phosphate (R01015, EC 5.3.1.1). Catalysed by triosephosphate isomerase (TIM): U128_02160.
D-Ribose 5-phosphate <=> 5-Phospho-alpha-D-ribose 1-diphosphate. ATP + D-Ribose 5-phosphate <=> AMP + 5-Phospho-alpha-D-ribose 1-diphosphate (R01049, EC 2.7.6.1). Catalysed by ribose-phosphate pyrophosphokinase: U128_04045.
D-Ribose 5-phosphate <=> D-Ribulose 5-phosphate (R01056, EC 5.3.1.6). Catalysed by ribose 5-phosphate isomerase B: U128_02200.
D-Glyceraldehyde 3-phosphate + Sedoheptulose 7-phosphate <=> D-Erythrose 4-phosphate + D-Fructose 6-phosphate. Sedoheptulose 7-phosphate + D-Glyceraldehyde 3-phosphate <=> D-Erythrose 4-phosphate + D-Fructose 6-phosphate (R08575, EC 2.2.1.2). Catalysed by transaldolase: U128_02555.
D-Fructose 6-phosphate <=> D-Fructose 1,6-bisphosphate. D-Fructose 1,6-bisphosphate + H2O <=> D-Fructose 6-phosphate + Orthophosphate (R00762, EC 3.1.3.11). Catalysed by fructose-1,6-bisphosphatase II: glpX (U128_03820).
2-Oxoadipate <=> Glutaryl-CoA. 2-Oxoadipate + CoA + NAD+ <=> Glutaryl-CoA + CO2 + NADH + H+ (R01933, EC 1.2.1.-). Catalysed by dihydrolipoyl dehydrogenase: U128_00785, U128_03080; 2-oxoglutarate dehydrogenase E2 component (dihydrolipoamide succinyltransferase): U128_04230.
Propanoyl-CoA <=> (S)-Methylmalonyl-CoA. ATP + Propanoyl-CoA + HCO3- <=> ADP + Orthophosphate + (S)-Methylmalonyl-CoA (R01859, EC 6.4.1.3). Catalysed by propionyl-CoA carboxylase alpha subunit: U128_03195; propionyl-CoA carboxylase beta subunit: U128_02960.
Isocitrate <=> Oxalosuccinate. Isocitrate + NADP+ <=> Oxalosuccinate + NADPH + H+ (R01899, EC 1.1.1.42). Catalysed by isocitrate dehydrogenase: U128_04420.
Oxalosuccinate <=> 2-Oxoglutarate. Oxalosuccinate <=> 2-Oxoglutarate + CO2 (R00268, EC 1.1.1.42). Catalysed by isocitrate dehydrogenase: U128_04420.
(S)-Malate <=> Fumarate. (S)-Malate <=> Fumarate + H2O (R01082, EC 4.2.1.2). Catalysed by fumarate hydratase, class II: fumC (U128_03710).
1D-myo-Inositol 3-phosphate <=> myo-Inositol. 1D-myo-Inositol 3-phosphate + H2O <=> myo-Inositol + Orthophosphate (R01187, EC 3.1.3.25). Catalysed by myo-inositol-1(or 4)-monophosphatase: U128_01800.
Succinate <=> Succinyl-CoA. ATP + Succinate + CoA <=> ADP + Orthophosphate + Succinyl-CoA (R00405, EC 6.2.1.5). Catalysed by succinyl-CoA synthetase alpha subunit: U128_00835; succinyl-CoA synthetase beta subunit: sucC (U128_00840).
Succinate <=> Fumarate. Quinone + Succinate <=> Hydroquinone + Fumarate (R02164, EC 1.3.5.1). Catalysed by succinate dehydrogenase flavoprotein subunit: U128_00615; succinate dehydrogenase iron-sulfur subunit: sdhB (U128_00620); succinate dehydrogenase cytochrome b subunit: U128_01090; succinate dehydrogenase membrane anchor subunit: U128_01095.
Fe-coproporphyrin III <=> Coproporphyrin III. Fe-coproporphyrin III + 2 H+ <=> Coproporphyrin III + Fe2+ (R11329, EC 4.99.1.9). Catalysed by protoporphyrin/coproporphyrin ferrochelatase: U128_03650.
AMP <=> ADP. ATP + AMP <=> 2 ADP (R00127, EC 2.7.4.3). Catalysed by adenylate kinase: U128_03485.
IMP <=> 1-(5'-Phosphoribosyl)-5-formamido-4-imidazolecarboxamide. IMP + H2O <=> 1-(5'-Phosphoribosyl)-5-formamido-4-imidazolecarboxamide (R01127, EC 3.5.4.10). Catalysed by phosphoribosylaminoimidazolecarboxamide formyltransferase / IMP cyclohydrolase: U128_04285.
IMP <=> Xanthosine 5'-phosphate. IMP + NAD+ + H2O <=> Xanthosine 5'-phosphate + NADH + H+ (R01130, EC 1.1.1.205). Catalysed by IMP dehydrogenase: U128_00390.
Xanthosine 5'-phosphate <=> Xanthosine. Xanthosine 5'-phosphate + H2O <=> Xanthosine + Orthophosphate (R02719, EC 3.1.3.5). Catalysed by 5'/3'-nucleotidase: U128_01730.
5-Phosphoribosylamine <=> 5-Phospho-alpha-D-ribose 1-diphosphate. 5-Phosphoribosylamine + Diphosphate + L-Glutamate <=> L-Glutamine + 5-Phospho-alpha-D-ribose 1-diphosphate + H2O (R01072, EC 2.4.2.14). Catalysed by amidophosphoribosyltransferase: U128_05240.
Apo-[acyl-carrier protein] <=> Acyl-carrier protein. CoA + Apo-[acyl-carrier protein] <=> Adenosine 3',5'-bisphosphate + Acyl-carrier protein (R01625, EC 2.7.8.7). Catalysed by holo-[acyl-carrier protein] synthase: acpS (U128_01925).
N-Acetylornithine <=> N-Acetyl-L-glutamate 5-semialdehyde. N-Acetylornithine + 2-Oxoglutarate <=> N-Acetyl-L-glutamate 5-semialdehyde + L-Glutamate (R02283, EC 2.6.1.11). Catalysed by acetylornithine/N-succinyldiaminopimelate aminotransferase: argD (U128_01240).
5-Phosphoribosylamine <=> 5'-Phosphoribosylglycinamide. ATP + 5-Phosphoribosylamine + Glycine <=> ADP + Orthophosphate + 5'-Phosphoribosylglycinamide (R04144, EC 6.3.4.13). Catalysed by phosphoribosylamine---glycine ligase: U128_03965.
5'-Phosphoribosyl-N-formylglycinamide <=> 2-(Formamido)-N1-(5'-phosphoribosyl)acetamidine. ATP + 5'-Phosphoribosyl-N-formylglycinamide + L-Glutamine + H2O <=> ADP + Orthophosphate + 2-(Formamido)-N1-(5'-phosphoribosyl)acetamidine + L-Glutamate (R04463, EC 6.3.5.3). Catalysed by phosphoribosylformylglycinamidine synthase subunit PurQ / glutaminase: U128_03810.
2-(Formamido)-N1-(5'-phosphoribosyl)acetamidine <=> Aminoimidazole ribotide. ATP + 2-(Formamido)-N1-(5'-phosphoribosyl)acetamidine <=> ADP + Orthophosphate + Aminoimidazole ribotide (R04208, EC 6.3.3.1). Catalysed by phosphoribosylformylglycinamidine cyclo-ligase: U128_03880.
Aminoimidazole ribotide <=> 5-Carboxyamino-1-(5-phospho-D-ribosyl)imidazole. ATP + Aminoimidazole ribotide + HCO3- <=> ADP + Orthophosphate + 5-Carboxyamino-1-(5-phospho-D-ribosyl)imidazole (R07404, EC 6.3.4.18). Catalysed by 5-(carboxyamino)imidazole ribonucleotide synthase: U128_04065.
5-Carboxyamino-1-(5-phospho-D-ribosyl)imidazole <=> 1-(5-Phospho-D-ribosyl)-5-amino-4-imidazolecarboxylate (R07405, EC 5.4.99.18). Catalysed by 5-(carboxyamino)imidazole ribonucleotide mutase: purE (U128_00010).
1-(5-Phospho-D-ribosyl)-5-amino-4-imidazolecarboxylate <=> 1-(5'-Phosphoribosyl)-5-amino-4-(N-succinocarboxamide)-imidazole. ATP + 1-(5-Phospho-D-ribosyl)-5-amino-4-imidazolecarboxylate + L-Aspartate <=> ADP + Orthophosphate + 1-(5'-Phosphoribosyl)-5-amino-4-(N-succinocarboxamide)-imidazole (R04591, EC 6.3.2.6). Catalysed by phosphoribosylaminoimidazole-succinocarboxamide synthase: U128_00495.
1-(5'-Phosphoribosyl)-5-amino-4-(N-succinocarboxamide)-imidazole <=> 1-(5'-Phosphoribosyl)-5-amino-4-imidazolecarboxamide. 1-(5'-Phosphoribosyl)-5-amino-4-(N-succinocarboxamide)-imidazole <=> Fumarate + 1-(5'-Phosphoribosyl)-5-amino-4-imidazolecarboxamide (R04559, EC 4.3.2.2). Catalysed by adenylosuccinate lyase: U128_01450.
1-(5'-Phosphoribosyl)-5-amino-4-imidazolecarboxamide <=> 1-(5'-Phosphoribosyl)-5-formamido-4-imidazolecarboxamide. 10-Formyltetrahydrofolate + 1-(5'-Phosphoribosyl)-5-amino-4-imidazolecarboxamide <=> Tetrahydrofolate + 1-(5'-Phosphoribosyl)-5-formamido-4-imidazolecarboxamide (R04560, EC 2.1.2.3). Catalysed by phosphoribosylaminoimidazolecarboxamide formyltransferase / IMP cyclohydrolase: U128_04285.
2-Octaprenyl-6-methoxy-1,4-benzoquinone <=> 2-Octaprenyl-3-methyl-6-methoxy-1,4-benzoquinone. 2-Octaprenyl-6-methoxy-1,4-benzoquinone + S-Adenosyl-L-methionine <=> 2-Octaprenyl-3-methyl-6-methoxy-1,4-benzoquinone + S-Adenosyl-L-homocysteine (R04990). Catalysed by demethylmenaquinone methyltransferase / 2-methoxy-6-polyprenyl-1,4-benzoquinol methylase: U128_03925.
2-Octaprenyl-3-methyl-5-hydroxy-6-methoxy-1,4-benzoquinone <=> Ubiquinone-8. 2-Octaprenyl-3-methyl-5-hydroxy-6-methoxy-1,4-benzoquinone + S-Adenosyl-L-methionine <=> Ubiquinone-8 + S-Adenosyl-L-homocysteine (R05614, EC 2.1.1.64). Catalysed by 2-polyprenyl-6-hydroxyphenyl methylase / 3-demethylubiquinone-9 3-methyltransferase: U128_02205.
Enzyme N6-(dihydrolipoyl)lysine + NAD+ <=> Enzyme N6-(lipoyl)lysine + NADH + H+ (R07618, EC 1.8.1.4). Catalysed by dihydrolipoyl dehydrogenase: U128_00785, U128_03080.

Other genes on the map:
U128_00715: pyruvate phosphate dikinase [K01006; EC 2.7.9.1]
U128_03380: phosphate acyltransferase [K03621; EC 2.3.1.274]

Related pathways:
Glycolysis / Gluconeogenesis; Citrate cycle (TCA cycle); Pentose phosphate pathway; Mycolic acid biosynthesis; Ubiquinone and other terpenoid-quinone biosynthesis; Arginine biosynthesis; Purine metabolism; Alanine, aspartate and glutamate metabolism; Glycine, serine and threonine metabolism; Monobactam biosynthesis; Cysteine and methionine metabolism; Valine, leucine and isoleucine degradation; Valine, leucine and isoleucine biosynthesis; Lysine biosynthesis; Glycerophospholipid metabolism; Glyoxylate and dicarboxylate metabolism; Riboflavin metabolism; Pantothenate and CoA biosynthesis; Porphyrin metabolism; Terpenoid backbone biosynthesis
